One subsystem of Escherichia coli str. K-12 substr. MG1655 (matthiaskoenig/cy3sbml), a genome-scale metabolic model of Escherichia coli str. K-12 substr. MG1655: 87 reactions and 38 genes.
The model file names no subsystems; reactions are grouped by the subsystem or pathway that their identifiers have in BiGG, VMH, KEGG or MetaCyc, so a group may be only a fragment of its pathway.

reaction | equation | compartment | EC | gene rule | PMID
adenylate kinase | ATP + AMP ⇌ 2 ADP | cytosol | 2.7.4.3 | adk | -
adentylate kinase (GTP) | GTP + AMP ⇌ ADP + GDP | cytosol | 2.7.4.10, 2.7.4.4 | adk | -
adentylate kinase (ITP) | ITP + AMP ⇌ ADP + IDP | cytosol | - | adk | -
adenylate cyclase | ATP → Diphosphate + cAMP | cytosol | 4.6.1.1 | cyaA | -
AMP nucleosidase | H2O + AMP → alpha-D-Ribose 5-phosphate + Adenine | cytosol | 3.2.2.4 | amn | -
adenine deaminase | H2O + Adenine + H+ → Hypoxanthine + Ammonium | cytosol | 3.5.4.2 | adeD | -
hypoxanthine phosphoribosyltransferase (Hypoxanthine) | 5-Phospho-alpha-D-ribose 1-diphosphate + Hypoxanthine → Diphosphate + IMP | cytosol | 2.4.2.8 | gpt or hpt | -
5'-nucleotidase (IMP) | H2O + IMP → Phosphate + Inosine | cytosol | 3.1.3.5, 3.1.3.99 | ushA | -
insosine kinase | ATP + Inosine → H+ + ADP + IMP | cytosol | 2.7.1.73 | gsk | -
purine-nucleoside phosphorylase (Inosine) | Phosphate + Inosine ⇌ Hypoxanthine + alpha-D-Ribose 1-phosphate | cytosol | 2.4.2.1, 2.4.2.15 | xapA or deoD | -
purine-nucleoside phosphorylase (Deoxyinosine) | Deoxyinosine + Phosphate ⇌ Hypoxanthine + 2-Deoxy-D-ribose 1-phosphate | cytosol | 2.4.2.1, 2.4.2.4 | xapA or deoD | -
deoxyuridine phosphorylase | Deoxyuridine + Phosphate ⇌ Uracil + 2-Deoxy-D-ribose 1-phosphate | cytosol | 2.4.2.1, 2.4.2.2, 2.4.2.3 | deoA or deoD | -
purine-nucleoside phosphorylase (Deoxyadenosine) | Phosphate + Deoxyadenosine ⇌ Adenine + 2-Deoxy-D-ribose 1-phosphate | cytosol | 2.4.2.1 | xapA or deoD | -
purine-nucleoside phosphorylase (Deoxyguanosine) | Phosphate + Deoxyguanosine ⇌ Guanine + 2-Deoxy-D-ribose 1-phosphate | cytosol | 2.4.2.1, 2.4.2.4 | xapA or deoD | -
thymidine phosphorylase | Phosphate + Thymidine ⇌ Thymine + 2-Deoxy-D-ribose 1-phosphate | cytosol | 2.4.2.2, 2.4.2.4 | deoA | -
guanine deaminase | H2O + Guanine + H+ → Xanthine + Ammonium | cytosol | 3.5.4.3 | guaD | -
purine-nucleoside phosphorylase (Xanthosine) | Phosphate + Xanthosine ⇌ alpha-D-Ribose 1-phosphate + Xanthine | cytosol | 2.4.2.-, 2.4.2.1 | xapA or deoD | -
purine-nucleoside phosphorylase (Adenosine) | Phosphate + Adenosine ⇌ Adenine + alpha-D-Ribose 1-phosphate | cytosol | 2.4.2.1 | xapA or deoD | -
adenine phosphoribosyltransferase | 5-Phospho-alpha-D-ribose 1-diphosphate + Adenine → Diphosphate + AMP | cytosol | 2.4.2.7, 2.4.2.8 | apt | -
purine-nucleoside phosphorylase (Guanosine) | Phosphate + Guanosine ⇌ Guanine + alpha-D-Ribose 1-phosphate | cytosol | 2.4.2.1, 2.4.2.15 | xapA or deoD | -
guanine phosphoribosyltransferase | 5-Phospho-alpha-D-ribose 1-diphosphate + Guanine → Diphosphate + GMP | cytosol | 2.4.2.22, 2.4.2.7, 2.4.2.8 | gpt or hpt | -
guanylate kinase (GMP:ATP) | GMP + ATP ⇌ ADP + GDP | cytosol | 2.7.4.8 | gmk | -
5'-nucleotidase (GMP) | H2O + GMP → Phosphate + Guanosine | cytosol | 3.1.3.5 | ushA | -
guanosine kinase | ATP + Guanosine → GMP + H+ + ADP | cytosol | 2.7.1.73 | gsk | -
pyrimidine-nucleoside phosphorylase (uracil) | Phosphate + Uridine ⇌ Uracil + alpha-D-Ribose 1-phosphate | cytosol | 2.4.2.2, 2.4.2.3 | udp | -
uracil phosphoribosyltransferase | 5-Phospho-alpha-D-ribose 1-diphosphate + Uracil → Diphosphate + UMP | cytosol | 2.4.2.9 | upp | -
5'-nucleotidase (UMP) | H2O + UMP → Phosphate + Uridine | cytosol | 3.1.3.5 | ushA | -
uridine kinase (GTP:Uridine) | Uridine + GTP → H+ + UMP + GDP | cytosol | 2.7.1.48 | udk | -
UMP kinase | UMP + ATP ⇌ UDP + ADP | cytosol | 2.7.4.14, 2.7.4.22, 2.7.4.4 | cmk or pyrH | -
xanthine phosphoribosyltransferase | 5-Phospho-alpha-D-ribose 1-diphosphate + Xanthine → Diphosphate + Xanthosine 5'-phosphate | cytosol | 2.4.2.22, 2.4.2.8 | gpt | -
5'-nucleotidase (XMP) | H2O + Xanthosine 5'-phosphate → Xanthosine + Phosphate | cytosol | 3.1.3.5 | ushA | -
Ap4A hydrolase | H2O + P1,P4-Bis(5'-adenosyl) tetraphosphate → 2 H+ + 2 ADP | cytosol | 3.6.1.41 | apaH | -
Ap5A hydrolase | H2O + P1,P5-Bis(5'-adenosyl) pentaphosphate → ADP + 2 H+ + ATP | cytosol | 3.6.1.61 | apaH | -
CMP nucleosidase | H2O + CMP → alpha-D-Ribose 5-phosphate + Cytosine | cytosol | 3.2.2.10 | - | -
Cytosine deaminase | H2O + Cytosine + H+ → Uracil + Ammonium | cytosol | 3.5.4.1 | codA | -
cytidylate kinase (CMP) | ATP + CMP ⇌ CDP + ADP | cytosol | 2.7.4.14, 2.7.4.25 | cmk | -
nucleoside-diphosphate kinase (ATP:CDP) | CDP + ATP ⇌ CTP + ADP | cytosol | 2.7.4.6 | ndk | -
Nucleoside triphosphate pyrophosphorylase (ctp) | H2O + CTP → Diphosphate + H+ + CMP | cytosol | 3.6.1.65, 3.6.1.8, 3.6.1.9 | mazG | -
R ribonucleoside triphosphate - reductase-CTP | CTP + Reduced thioredoxin → H2O + dCTP + Oxidized thioredoxin | cytosol | 1.17.4.2 | nrdD | -
dCTP deaminase | H2O + dCTP + H+ → dUTP + Ammonium | cytosol | 3.5.4.13 | dcd | -
dUTP diphosphatase | H2O + dUTP → dUMP + Diphosphate + H+ | cytosol | 3.6.1.-, 3.6.1.23, 3.6.1.9 | dut | -
5'-nucleotidase (dUMP) | H2O + dUMP → Deoxyuridine + Phosphate | cytosol | 3.1.3.5, 3.1.3.89 | ushA | -
deoxyuridine kinase (ATP:Deoxyuridine) | Deoxyuridine + ATP → dUMP + H+ + ADP | cytosol | 2.7.1.145, 2.7.1.21 | tdk | -
thymidylate synthase | dUMP + 5,10-Methylenetetrahydrofolate → dTMP + 7,8-Dihydrofolate | cytosol | 2.1.1.45 | thyA | -
dTMP kinase | ATP + dTMP ⇌ dTDP + ADP | cytosol | 2.7.4.12, 2.7.4.13, 2.7.4.9 | tmk | -
nucleoside-diphosphate kinase (ATP:dTDP) | dTDP + ATP ⇌ dTTP + ADP | cytosol | 2.7.4.6 | ndk | -
Nucleoside triphosphate pyrophosphorylase (dttp) | H2O + dTTP → Diphosphate + H+ + dTMP | cytosol | 3.6.1.19, 3.6.1.9 | mazG | -
5'-nucleotidase (dTMP) | H2O + dTMP → Phosphate + Thymidine | cytosol | 3.1.3.35, 3.1.3.5, 3.1.3.89 | ushA | -
thymidine kinase (ATP:thymidine) | Thymidine + ATP → H+ + ADP + dTMP | cytosol | 2.7.1.145, 2.7.1.21 | tdk | -
uridylate kinase (dUMP) | dUMP + ATP ⇌ dUDP + ADP | cytosol | 2.7.4.13, 2.7.4.4, 2.7.4.9 | pyrH | -
nucleoside-diphosphate kinase (ATP:dUDP) | dUDP + ATP ⇌ dUTP + ADP | cytosol | 2.7.4.6 | ndk | -
nucleoside-diphosphate kinase (ATP:dCDP) | dCDP + ATP ⇌ dCTP + ADP | cytosol | 2.7.4.6 | ndk | -
Nucleoside triphosphate pyrophosphorylase (dctp) | H2O + dCTP → Diphosphate + H+ + dCMP | cytosol | 3.6.1.12, 3.6.1.65, 3.6.1.9 | mazG | -
cytidylate kinase (dCMP) | ATP + dCMP ⇌ dCDP + ADP | cytosol | 2.7.4.13, 2.7.4.14, 2.7.4.25 | cmk | -
5'-nucleotidase (dCMP) | H2O + dCMP → Phosphate + Deoxycytidine | cytosol | 3.1.3.5, 3.1.3.89 | ushA | -
deoxycytidine deaminase | H2O + H+ + Deoxycytidine → Deoxyuridine + Ammonium | cytosol | 3.5.4.5 | cdd | -
ribonucleoside-diphosphate reductase (CDP) | CDP + Reduced thioredoxin → H2O + dCDP + Oxidized thioredoxin | cytosol | 1.17.4.1 | (nrdA and nrdB) or (nrdE and nrdF) | -
Gp4G hydrolase | H2O + P1,P4-Bis(5'-guanosyl) tetraphosphate → 2 H+ + 2 GDP | cytosol | - | apaH | -
nucleoside-diphosphate kinase (ATP:GDP) | ATP + GDP ⇌ ADP + GTP | cytosol | 2.7.4.6 | ndk | -
nucleoside-diphosphate kinase (ATP:UDP) | UDP + ATP ⇌ UTP + ADP | cytosol | 2.7.4.6 | ndk | -
Nucleoside triphosphate pyrophosphorylase (utp) | H2O + UTP → Diphosphate + H+ + UMP | cytosol | 3.6.1.8, 3.6.1.9 | mazG | -
R ribonucleoside triphosphate - reductase-UTP | UTP + Reduced thioredoxin → H2O + dUTP + Oxidized thioredoxin | cytosol | 1.17.4.2 | nrdD | -
nicotinate-nucleotide adenylyltransferase | Nicotinate D-ribonucleotide + H+ + ATP → Diphosphate + Deamino-NAD+ | cytosol | 2.7.7.1, 2.7.7.18 | nadD | -
5'-nucleotidase (CMP) | H2O + CMP → Phosphate + Cytidine | cytosol | 3.1.3.5, 3.1.3.91 | ushA | -
cytidine deaminase | H2O + H+ + Cytidine → Uridine + Ammonium | cytosol | 3.5.4.5 | cdd | -
cytidine kinase (GTP) | GTP + Cytidine → H+ + CMP + GDP | cytosol | 2.7.1.213, 2.7.1.48 | udk | -
5'-nucleotidase (AMP) | H2O + AMP → Phosphate + Adenosine | cytosol | 3.1.3.5 | ushA | -
Adenosine deaminase | H2O + H+ + Adenosine → Inosine + Ammonium | cytosol | 3.5.4.4 | add | -
adenosine kinase | ATP + Adenosine → H+ + ADP + AMP | cytosol | 2.7.1.20, 2.7.1.74 | adk | -
Nucleoside triphosphate pyrophosphorylase (gtp) | H2O + GTP → Diphosphate + GMP + H+ | cytosol | 3.6.1.-, 3.6.1.8, 3.6.1.9 | mutT or mazG | -
Nucleoside triphosphate pyrophosphorylase (atp) | H2O + ATP → Diphosphate + H+ + AMP | cytosol | 3.6.1.8, 3.6.1.9 | mazG | -
Nucleoside triphosphate tripolyhydrolase | H2O + GTP → Guanosine + Inorganic triphosphate | cytosol | - | dgt | -
ribonucleoside-diphosphate reductase (ADP) | Reduced thioredoxin + ADP → H2O + Oxidized thioredoxin + dADP | cytosol | 1.17.4.1 | nrdA and nrdB | -
deoxyadenylate kinase | dAMP + ATP ⇌ ADP + dADP | cytosol | 2.7.4.11, 2.7.4.13, 2.7.4.3 | adk | -
nucleoside-diphosphate kinase (ATP:dADP) | ATP + dADP ⇌ ADP + dATP | cytosol | 2.7.4.6 | ndk | -
Nucleoside triphosphate pyrophosphorylase (datp) | H2O + dATP → Diphosphate + H+ + dAMP | cytosol | 3.6.1.19, 3.6.1.9 | mazG | -
5'-nucleotidase (dAMP) | H2O + dAMP → Phosphate + Deoxyadenosine | cytosol | 3.1.3.5, 3.1.3.89 | ushA | -
Deoxyadenosine deaminase | H2O + H+ + Deoxyadenosine → Deoxyinosine + Ammonium | cytosol | 3.5.4.4 | add | -
ribonucleoside-diphosphate reductase (GDP) | Reduced thioredoxin + GDP → H2O + Oxidized thioredoxin + dGDP | cytosol | 1.17.4.1 | nrdA and nrdB | -
deoxyguanylate kinase (dGMP:ATP) | dGMP + ATP ⇌ ADP + dGDP | cytosol | 2.7.4.12, 2.7.4.13, 2.7.4.8 | gmk | -
nucleoside-diphosphate kinase (ATP:dGDP) | ATP + dGDP ⇌ ADP + dGTP | cytosol | 2.7.4.6 | ndk | -
Nucleoside triphosphate pyrophosphorylase (dgtp) | H2O + dGTP → Diphosphate + dGMP + H+ | cytosol | 3.6.1.-, 3.6.1.19, 3.6.1.9 | mutT or mazG | -
5'-nucleotidase (dGMP) | H2O + dGMP → Phosphate + Deoxyguanosine | cytosol | 3.1.3.5, 3.1.3.89 | ushA | -
Nucleoside triphosphate tripolyhydrolase | H2O + dGTP → Deoxyguanosine + Inorganic triphosphate | cytosol | 3.1.5.1 | dgt | -
ribonucleoside-diphosphate reductase (UDP) | UDP + Reduced thioredoxin → H2O + dUDP + Oxidized thioredoxin | cytosol | 1.17.4.1 | nrdA and nrdB | -
R ribonucleoside triphosphate - reductase-ATP | Reduced thioredoxin + ATP → H2O + Oxidized thioredoxin + dATP | cytosol | 1.17.4.2 | nrdD | -
R ribonucleoside triphosphate - reductase-GTP | Reduced thioredoxin + GTP → H2O + Oxidized thioredoxin + dGTP | cytosol | 1.17.4.2 | nrdD | -

Genes: add, adeD, adk, cyaA, apt, amn, apaH, codA, cdd, udk, cmk, dcd, gmk, tmk, tdk, deoA, deoD, dut, gsk, guaD, gpt, hpt, ndk, nadD, ushA, mutT, mazG, dgt, xapA, udp, nrdA, nrdB, nrdE, nrdF, nrdD, thyA, pyrH, upp

Subsystem: Nucleotide Salvage Pathway